Cardiolipin Biosynthesis CL(a-13:0/i-15:0/i-22:0/18:2(9Z,11Z)) (SMP0046509, PW047415)

Organism: Homo sapiens
Category: Disease

Summary:
Cardiolipin (CL) is an important component of the inner mitochondrial membrane where it constitutes about 20% of the total lipid composition. It is essential for the optimal function of numerous enzymes that are involved in mitochondrial energy metabolism. (Wikipedia) Cardiolipin biosynthesis occurs mainly in the mitochondria, but there also exists an alternative synthesis route for CDP-diacylglycerol that takes place in the endoplasmic reticulum. This second route may supplement this pathway. All membrane-localized enzymes are coloured dark green in the image. First, dihydroxyacetone phosphate (or glycerone phosphate) from glycolysis is used by the cytosolic enzyme glycerol-3-phosphate dehydrogenase [NAD(+)] to synthesize sn-glycerol 3-phosphate. Second, the mitochondrial outer membrane enzyme glycerol-3-phosphate acyltransferase esterifies an acyl-group to the sn-1 position of sn-glycerol 3-phosphate to form 1-acyl-sn-glycerol 3-phosphate (lysophosphatidic acid or LPA). Third, the enzyme 1-acyl-sn-glycerol-3-phosphate acyltransferase converts LPA into phosphatidic acid (PA or 1,2-diacyl-sn-glycerol 3-phosphate) by esterifying an acyl-group to the sn-2 position of the glycerol backbone. PA is then transferred to the inner mitochondrial membrane to continue cardiolipin synthesis. Fourth, magnesium-dependent phosphatidate cytidylyltransferase catalyzes the conversion of PA into CDP-diacylglycerol. Fifth, CDP-diacylglycerol--glycerol-3-phosphate 3-phosphatidyltransferase synthesizes phosphatidylglycerophosphate (PGP). Sixth, phosphatidylglycerophosphatase and protein-tyrosine phosphatase dephosphorylates PGP to form phosphatidylglycerol (PG). Last, cardiolipin synthase catalyzes the synthesis of cardiolipin by transferring a phosphatidyl group from a second CDP-diacylglycerol to PG. It requires a divalent metal cation cofactor. Newly synthesized cardiolipins undergo remodeling, a process carried out by the enzyme tafazzin. A mutated tafazzin gene disrupts this post-synthetic remodeling and causes Barth syndrome (BTHS), an X-linked human disease (PMID: 16973164). BTHS patients seem to lack acyl specificity and consequently, many potential cardiolipin species can exist (PMID: 16226238).

Proteins:
Phosphatidate cytidylyltransferase 2 (CDS2, O95674); Cardiolipin synthase (CRLS1, Q9UJA2); CDP-diacylglycerol--glycerol-3-phosphate 3-phosphatidyltransferase, mitochondrial (PGS1, Q32NB8); Glycerol-3-phosphate acyltransferase 1, mitochondrial (GPAM, Q9HCL2); Glycerol-3-phosphate dehydrogenase [NAD(+)], cytoplasmic (GPD1, P21695); Phosphatidylglycerophosphatase and protein-tyrosine phosphatase 1 (PTPMT1, Q8WUK0); 1-acyl-sn-glycerol-3-phosphate acyltransferase epsilon (AGPAT5, Q9NUQ2)

Metabolites:
Anteisotridecanoyl-CoA; CDP-DG(a-13:0/i-15:0); CDP-DG(i-22:0/18:2(9Z,11Z)); CL(a-13:0/i-15:0/i-22:0/18:2(9Z,11Z)); Coenzyme A; Cytidine monophosphate; Cytidine triphosphate; Dihydroxyacetone phosphate; Glycerol 3-phosphate; Hydrogen Ion; Isopentadecanoyl-CoA; LPA(a-13:0/0:0); NAD; NADH; PA(a-13:0/i-15:0); PG(a-13:0/i-15:0); PGP(a-13:0/i-15:0); Phosphate; Pyrophosphate; Water

Reactions and transport:
1. NADH + Dihydroxyacetone phosphate + Hydrogen Ion => NAD + Glycerol 3-phosphate; catalysed by Glycerol-3-phosphate dehydrogenase [NAD(+)], cytoplasmic (GPD1)
2. Anteisotridecanoyl-CoA + Glycerol 3-phosphate => Coenzyme A + LPA(a-13:0/0:0); catalysed by Glycerol-3-phosphate acyltransferase 1, mitochondrial (GPAM)
3. Isopentadecanoyl-CoA + LPA(a-13:0/0:0) => Coenzyme A + PA(a-13:0/i-15:0); catalysed by 1-acyl-sn-glycerol-3-phosphate acyltransferase epsilon (AGPAT5)
4. Cytidine triphosphate + PA(a-13:0/i-15:0) => CDP-DG(a-13:0/i-15:0) + Pyrophosphate; catalysed by Phosphatidate cytidylyltransferase 2 (CDS2); EC 2.7.7.41
5. CDP-DG(a-13:0/i-15:0) + Glycerol 3-phosphate => Cytidine monophosphate + PGP(a-13:0/i-15:0); catalysed by CDP-diacylglycerol--glycerol-3-phosphate 3-phosphatidyltransferase, mitochondrial (PGS1); EC 2.7.8.5
6. Water + PGP(a-13:0/i-15:0) => PG(a-13:0/i-15:0) + Phosphate; catalysed by Phosphatidylglycerophosphatase and protein-tyrosine phosphatase 1 (PTPMT1)
7. CDP-DG(i-22:0/18:2(9Z,11Z)) + PG(a-13:0/i-15:0) => Cytidine monophosphate + CL(a-13:0/i-15:0/i-22:0/18:2(9Z,11Z)); catalysed by Cardiolipin synthase (CRLS1)

Linked pathways:
Glycolysis via Dihydroxyacetone phosphate

References:
PMID 16678169, PMID 21173190, PMID 22409430, PMID 18238778, PMID 16460752, PMID 24549054, PMID 7772607, PMID 14702039, PMID 17974005